One subsystem of 84112.0 (lanl/friendlyNets), a genome-scale metabolic model of Eggerthella lenta: 3 reactions and 1 gene.
The model file names no subsystems; reactions are grouped by the subsystem or pathway that their identifiers have in BiGG, VMH, KEGG or MetaCyc, so a group may be only a fragment of its pathway.

1. adenosine 3',5'-bisphosphate,sulfite:oxidized-thioredoxin oxidoreductase (3'-phosphoadenosine-5'-phosphosulfate -forming), EC 1.8.4.8
   3-phosphoadenylylsulfate + trdrd → Adenosine 3-5-bisphosphate + H+ + Sulfite + trdox  (cytosol)
   Genes: BDF41085.1

2. hydrogen-sulfide:NADP+ oxidoreductase, EC 1.8.1.2, 1.8.2.2
   3 H2O + 3 NADP + H2S → 3 NADPH + 3 H+ + Sulfite  (cytosol)

3. rxn40040_c0
   5 H2O + 8 Cytochrome c3+ + H2S2O3 → 2 Sulfate + 11 H+ + 8 Cytochrome c2+  (cytosol)

Subsystem: Sulfur metabolism